Cardiolipin Biosynthesis CL(20:4(5Z,8Z,11Z,14Z)/16:1(9Z)/16:0/20:5(5Z,8Z,11Z,14Z,17Z)) (SMP0236396)

Organism: Homo sapiens
Category: Metabolite Pathway / Metabolic

Summary:
Cardiolipin (CL) is an important component of the inner mitochondrial membrane where it constitutes about 20% of the total lipid composition. It is essential for the optimal function of numerous enzymes that are involved in mitochondrial energy metabolism (Wikipedia). Cardiolipin biosynthesis occurs mainly in the mitochondria, but there also exists an alternative synthesis route for CDP-diacylglycerol that takes place in the endoplasmic reticulum. This second route may supplement this pathway. All membrane-localized enzymes are coloured dark green in the image. First, dihydroxyacetone phosphate (or glycerone phosphate) from glycolysis is used by the cytosolic enzyme glycerol-3-phosphate dehydrogenase [NAD(+)] to synthesize sn-glycerol 3-phosphate. Second, the mitochondrial outer membrane enzyme glycerol-3-phosphate acyltransferase esterifies an acyl-group to the sn-1 position of sn-glycerol 3-phosphate to form 1-acyl-sn-glycerol 3-phosphate (lysophosphatidic acid or LPA). Third, the enzyme 1-acyl-sn-glycerol-3-phosphate acyltransferase converts LPA into phosphatidic acid (PA or 1,2-diacyl-sn-glycerol 3-phosphate) by esterifying an acyl-group to the sn-2 position of the glycerol backbone. PA is then transferred to the inner mitochondrial membrane to continue cardiolipin synthesis. Fourth, magnesium-dependent phosphatidate cytidylyltransferase catalyzes the conversion of PA into CDP-diacylglycerol. Fifth, CDP-diacylglycerol--glycerol-3-phosphate 3-phosphatidyltransferase synthesizes phosphatidylglycerophosphate (PGP). Sixth, phosphatidylglycerophosphatase and protein-tyrosine phosphatase dephosphorylates PGP to form phosphatidylglycerol (PG). Last, cardiolipin synthase catalyzes the synthesis of cardiolipin by transferring a phosphatidyl group from a second CDP-diacylglycerol to PG. It requires a divalent metal cation cofactor.

Proteins:
Glycerol-3-phosphate dehydrogenase [NAD(+)], cytoplasmic (GPD1, P21695); 1-Acyl-sn-glycerol-3-phosphate acyltransferase epsilon (AGPAT5, Q9NUQ2); Phosphatidate cytidylyltransferase 2 (CDS2, O95674); CDP-diacylglycerol--glycerol-3-phosphate 3-phosphatidyltransferase, mitochondrial (PGS1, Q32NB8); Phosphatidylglycerophosphatase and protein-tyrosine phosphatase 1 (PTPMT1, Q8WUK0); Cardiolipin synthase (CRLS1, Q9UJA2); Glycerol-3-phosphate acyltransferase

Genes in the diagram:
GPAM

Metabolites:
Arachidonyl-CoA; CDP-DG(16:0/20:5(5Z,8Z,11Z,14Z,17Z)); CDP-DG(20:4(5Z,8Z,11Z,14Z)/16:1(9Z)); Coenzyme A; Cytidine monophosphate; Cytidine triphosphate; Dihydroxyacetone phosphate; Glycerol 3-phosphate; Hydrogen Ion; LysoPA(20:4(5Z,8Z,11Z,14Z)/0:0); NAD; NADH; PA(20:4(5Z,8Z,11Z,14Z)/16:1(9Z)); Palmitoleyl-CoA; PG(16:0/16:0); PGP(20:4(5Z,8Z,11Z,14Z)/16:1(9Z)); Phosphate; Pyrophosphate; Water

Reactions among these elements:
1. Dihydroxyacetone phosphate + NADH => Glycerol 3-phosphate + NAD; catalyst: Glycerol-3-phosphate dehydrogenase [NAD(+)], cytoplasmic (GPD1)
2. Arachidonyl-CoA + Glycerol 3-phosphate => Coenzyme A + LysoPA(20:4(5Z,8Z,11Z,14Z)/0:0); catalyst: Glycerol-3-phosphate acyltransferase (GPAM)
3. LysoPA(20:4(5Z,8Z,11Z,14Z)/0:0) + Palmitoleyl-CoA => PA(20:4(5Z,8Z,11Z,14Z)/16:1(9Z)) + Coenzyme A; catalyst: 1-Acyl-sn-glycerol-3-phosphate acyltransferase epsilon (AGPAT5)
4. Cytidine triphosphate + PA(20:4(5Z,8Z,11Z,14Z)/16:1(9Z)) => Pyrophosphate + CDP-DG(20:4(5Z,8Z,11Z,14Z)/16:1(9Z)); catalyst: Phosphatidate cytidylyltransferase 2 (CDS2)
5. CDP-DG(20:4(5Z,8Z,11Z,14Z)/16:1(9Z)) + Glycerol 3-phosphate => PGP(20:4(5Z,8Z,11Z,14Z)/16:1(9Z)) + Cytidine monophosphate; catalyst: CDP-diacylglycerol--glycerol-3-phosphate 3-phosphatidyltransferase, mitochondrial (PGS1)

References:
PMID 16678169, PMID 21173190, PMID 22409430, PMID 18238778, PMID 16460752, PMID 24549054, PMID 7772607, PMID 14702039, PMID 17974005